One subsystem of Recon3D (esig626/Metabolic_Networks), a genome-scale metabolic model of Homo sapiens: 20 reactions and 11 genes.

- ATP + (R)-Pantothenate -> H+ + ADP + D-4-Phosphopantothenate in the mitochondrion. Pantothenate Kinase, Mitochondrial (EC 2.7.1.33), encoded by PANK2. PMID 11479594, 11923312, 12554685. IT based on In Hoertnagel et al, 2003, Human Mol. genetics, 12(3), 321-327,
- ATP + Pantetheine -> H+ + ADP + Pantetheine 4-Phosphate in the mitochondrion. ATP:Pantothenate 4-Phosphotransferase (EC 2.7.1.33), encoded by PANK3 or PANK2 or PANK1 or PANK4. PMID 13163064, 15105273, 15659606.
- H+ + ATP + Pantetheine 4-Phosphate -> Diphosphate + Dephospho Coenzyme A in the mitochondrion. ATP:Pantetheine-4-Phosphate Adenylyltransferase (EC 2.7.7.3), encoded by COASY. PMID 11923312, 11994049, 13163064, 15893380.
- ATP + Dephospho Coenzyme A -> H+ + CoA + ADP in the mitochondrion. ATP:Dephospho Coenzyme A 3-Phosphotransferase (EC 2.7.1.24), encoded by COASY. PMID 11923312, 11994049, 13163064, 15893380.
- H+ + N-((R)-4-Phosphopantothenoyl)-L-Cysteine <-> CO2 + Pantetheine 4-Phosphate in the mitochondrion. N-[(R)-4-Phosphopantothenoyl]-L-Cysteine Carboxy-Lyase (EC 4.1.1.36), encoded by PPCDC. PMID 11923312, 13630913, 15893380, 4459135, 6061681.
- Pantetheine 4-Phosphate + Mitoapo-ACP -> H2O + Mito-ACP in the mitochondrion. [Acyl-Carrier-Protein] 4-Pantetheine-Phosphohydrolase (EC 3.1.4.14), no gene assigned. PMID 5553404, 5671058.
- H+ + N-[(R)-Pantothenoyl]-L-Cysteinate -> CO2 + Pantetheine in the cytosol. N- ((R)-Pantothenoyl)-L-Cysteine Carboxy-Lyase (EC 4.1.1.30), no gene assigned. PMID 13163064.
- ATP + Pantetheine <-> H+ + ADP + Pantetheine 4-Phosphate in the cytosol. ATP:Pantothenate 4-Phosphotransferase (EC 2.7.1.33), encoded by PANK3 or PANK2 or PANK1 or PANK4. PMID 13163064, 15105273, 15659606.
- H2O + Dephospho Coenzyme A <-> 2 H+ + AMP + Pantetheine 4-Phosphate in the cytosol. Dephospho Coenzyme A Nucleotidohydrolase (EC 3.6.1.9), encoded by ENPP3 or ENPP1. PMID 11579996, 11946484.
- H+ + ATP + Pantetheine 4-Phosphate -> Diphosphate + Dephospho Coenzyme A in the cytosol. Phosphopantetheine Adenylyltransferase (Ec 2.7.7.3), encoded by COASY.
- ATP + Dephospho Coenzyme A -> H+ + ADP + CoA in the cytosol. Dephospho Coenzyme A Kinase (EC 2.7.1.24), encoded by COASY.
- H2O + 3-Hydroxypropanoyl Coenzyme A -> H+ + CoA + 3-Hydroxypropionate in the mitochondrion. 3-Hydroxyisobutyryl Coenzyme A Hydrolase (EC 3.1.2.4), encoded by HIBCH. PMID 10989434, 8188708, 8824301.
- H2O + Dephospho Coenzyme A -> 2 H+ + AMP + Pantetheine 4-Phosphate in the extracellular space. Pyrophasphatase (Dephospho Coenzyme A, Extracellular) (EC 3.6.1.9), no gene assigned.
- H2O + Pantetheine 4-Phosphate -> Orthophosphate + Pantetheine in the extracellular space. Phosphatase, Extracellular (EC 3.1.3.-), no gene assigned.
- ATP + (R)-Pantothenate -> H+ + ADP + D-4-Phosphopantothenate in the cytosol. Pantothenate Kinase (EC 2.7.1.33), encoded by PANK3 or PANK2 or PANK1 or PANK1 or PANK2 or PANK1 or PANK2 or PANK2 or PANK4.
- ATP + L-Cysteine + D-4-Phosphopantothenate -> H+ + AMP + Diphosphate + N-((R)-4-Phosphopantothenoyl)-L-Cysteine in the cytosol. Phosphopantothenate-Cysteine Ligase (EC 3.1.3.4), encoded by PPCS.
- H+ + N-((R)-4-Phosphopantothenoyl)-L-Cysteine -> CO2 + Pantetheine 4-Phosphate in the cytosol. Phosphopantothenoylcysteine Decarboxylase (EC 4.1.1.36), encoded by PPCDC. PMID 11923312.
- L-Cysteine + Cytidine-5'-Triphosphate + D-4-Phosphopantothenate -> H+ + Diphosphate + Cytidine 5'-Monophosphate + N-((R)-4-Phosphopantothenoyl)-L-Cysteine in the cytosol. (R)-4-Phosphopantothenate:L-Cysteine Ligase Ec:6.3.2.5, encoded by PPCS. PMID 11923312, 12906824, 15893380.
- H2O + Acyl Carrier Protein -> Pantetheine 4-Phosphate + Apo-ACP in the cytosol. [Acyl-Carrier-Protein] 4-Pantetheine-Phosphohydrolase (EC 3.1.4.14), no gene assigned. PMID 220505, 5671058.
- CoA + Apo-ACP -> Adenosine 3,5-Bismonophosphate + Acyl Carrier Protein in the cytosol. CoA:Apo-[Acyl-Carrier-Protein] Pantetheinephosphotransferase (EC 2.7.8.7), encoded by AASDHPPT. PMID 12815048, 4561013.

Genes: PANK2, COASY, AASDHPPT, PANK3, PANK1, PANK4, ENPP3, ENPP1, HIBCH, PPCDC, PPCS

Subsystem: CoA synthesis